Carbon fixation in photosynthetic organisms in an organism or community that the file does not name
Subsystem of Automatically generated from KEGG database (eljungqvist/eciGEL), a genome-scale metabolic model of an organism or community that the file does not name. It holds 16 reactions and 15 genes.

1. (S)-malate:NAD+ oxidoreductase (decarboxylating) (R00214), EC 1.1.1.38, 1.1.1.39
   NAD+ + (S)-Malate => NADH + CO2 + Pyruvate  (cytosol)
   Genes: IB49_18025 or IB49_17590
   Note: Included by getKEGGModelForOrganism (using HMMs)

2. ATP:pyruvate,phosphate phosphotransferase (R00206), EC 2.7.9.1
   ATP + Orthophosphate + Pyruvate => Diphosphate + AMP + Phosphoenolpyruvate + H+  (cytosol)
   Genes: IB49_15255
   Note: Included by getKEGGModelForOrganism (using HMMs)

3. (S)-malate:NAD+ oxidoreductase (R00342), EC 1.1.1.37, 1.1.1.299
   NAD+ + (S)-Malate <=> NADH + Oxaloacetate + H+  (cytosol)
   Genes: IB49_05555
   Note: Included by getKEGGModelForOrganism (using HMMs)

4. ATP:oxaloacetate carboxy-lyase (transphosphorylating;phosphoenolpyruvate-forming) (R00341), EC 4.1.1.49
   ATP + Oxaloacetate => ADP + CO2 + Phosphoenolpyruvate  (cytosol)
   Genes: IB49_06130
   Note: Included by getKEGGModelForOrganism (using HMMs)

5. L-Aspartate:2-oxoglutarate aminotransferase (R00355), EC 2.6.1.1
   2-Oxoglutarate + L-Aspartate <=> L-Glutamate + Oxaloacetate  (cytosol)
   Genes: IB49_02630 or IB49_06635
   Note: Included by getKEGGModelForOrganism (using HMMs)

6. D-Fructose-1,6-bisphosphate 1-phosphohydrolase (R00762), EC 3.1.3.11
   H2O + D-Fructose 1,6-bisphosphate => Orthophosphate + D-Fructose 6-phosphate  (cytosol)
   Genes: IB49_09470
   Note: Included by getKEGGModelForOrganism (using HMMs)

7. D-Fructose 6-phosphate:D-glyceraldehyde-3-phosphate glycolaldehyde transferase (R01067), EC 2.2.1.1
   D-Fructose 6-phosphate + D-Glyceraldehyde 3-phosphate <=> D-Xylulose 5-phosphate + D-Erythrose 4-phosphate  (cytosol)
   Genes: IB49_16905
   Note: Included by getKEGGModelForOrganism (using HMMs)

8. D-Ribulose-5-phosphate 3-epimerase (R01529), EC 5.1.3.1
   D-Ribulose 5-phosphate <=> D-Xylulose 5-phosphate  (cytosol)
   Genes: IB49_16120
   Note: Included by getKEGGModelForOrganism (using HMMs)

9. sedoheptulose-7-phosphate:D-glyceraldehyde-3-phosphate glycolaldehyde transferase (R01641), EC 2.2.1.1
   D-Glyceraldehyde 3-phosphate + Sedoheptulose 7-phosphate <=> D-Ribose 5-phosphate + D-Xylulose 5-phosphate  (cytosol)
   Genes: IB49_16905
   Note: Included by getKEGGModelForOrganism (using HMMs)

10. D-ribose-5-phosphate aldose-ketose-isomerase (R01056), EC 5.3.1.6
   D-Ribose 5-phosphate <=> D-Ribulose 5-phosphate  (cytosol)
   Genes: IB49_09400
   Note: Included by getKEGGModelForOrganism (using HMMs)

11. sedoheptulose 1,7-bisphosphate D-glyceraldehyde-3-phosphate-lyase (R01829), EC 4.1.2.13
   Sedoheptulose 1,7-bisphosphate <=> Glycerone phosphate + D-Erythrose 4-phosphate  (cytosol)
   Genes: IB49_09485
   Note: Included by getKEGGModelForOrganism (using HMMs)

12. D-glyceraldehyde-3-phosphate aldose-ketose-isomerase (R01015), EC 5.3.1.1
   D-Glyceraldehyde 3-phosphate <=> Glycerone phosphate  (cytosol)
   Genes: IB49_07360
   Note: Included by getKEGGModelForOrganism (using HMMs)

13. D-fructose-1,6-bisphosphate D-glyceraldehyde-3-phosphate-lyase (glycerone-phosphate-forming) (R01068), EC 4.1.2.13
   D-Fructose 1,6-bisphosphate <=> Glycerone phosphate + D-Glyceraldehyde 3-phosphate  (cytosol)
   Genes: IB49_09485
   Note: Included by getKEGGModelForOrganism (using HMMs)

14. D-glyceraldehyde-3-phosphate:NAD+ oxidoreductase (phosphorylating) (R01061), EC 1.2.1.12, 1.2.1.59
   NAD+ + Orthophosphate + D-Glyceraldehyde 3-phosphate <=> NADH + H+ + 3-Phospho-D-glyceroyl phosphate  (cytosol)
   Genes: IB49_07370
   Note: Included by getKEGGModelForOrganism (using HMMs)

15. ATP:3-phospho-D-glycerate 1-phosphotransferase (R01512), EC 2.7.2.3
   ATP + 3-Phospho-D-glycerate <=> ADP + 3-Phospho-D-glyceroyl phosphate  (cytosol)
   Genes: IB49_07365
   Note: Included by getKEGGModelForOrganism (using HMMs)

16. Sedoheptulose 1,7-bisphosphate 1-phosphohydrolase (R01845), EC 3.1.3.11, 3.1.3.37
   H2O + Sedoheptulose 1,7-bisphosphate => Orthophosphate + Sedoheptulose 7-phosphate  (cytosol)
   Genes: IB49_09470
   Note: Included by getKEGGModelForOrganism (using HMMs)